One subsystem of blankName (saracardoso/Metabolic_Models), a genome-scale metabolic model of Homo sapiens: 45 reactions and 55 genes.

- alpha-tocotrienol + H+ + NADPH + O2 => 13-hydroxy-alpha-tocotrienol + H2O + NADP+ in the cytosol. MAR06426 (EC 1.14.13.30), encoded by CYP4F11 or CYP4F22 or CYP4F2 or CYP4F8 or CYP4F3. PMID 11997390, 10191290, 12368403, 11997390, 10191290, 12368403. MetaNetX MNXR103914.
- 13-hydroxy-alpha-tocotrienol + H+ + 2 NADPH + 2 O2 => 13-carboxy-alpha-tocotrienol + 3 H2O + 2 NADP+ in the cytosol. MAR06428 (EC 1.14.13.30), encoded by CYP4F11 or CYP4F22 or CYP4F2 or CYP4F8 or CYP4F3. PMID 10191290, 11997390, 12368403, 11997390, 12368403, 10191290. MetaNetX MNXR103886.
- alpha-tocotrienol + H+ + NADPH + O2 => 13-hydroxy-alpha-tocotrienol + H2O + NADP+ in the endoplasmic reticulum. MAR06427 (EC 1.14.13.30), encoded by CYP4F11 or CYP4F22 or CYP4F2 or CYP4F8 or CYP4F3. PMID 11997390, 10191290, 12368403, 11997390, 10191290, 12368403. MetaNetX MNXR103914. Closed in the default model.
- 13-hydroxy-alpha-tocotrienol + H+ + 2 NADPH + 2 O2 => 13-carboxy-alpha-tocotrienol + 3 H2O + 2 NADP+ in the endoplasmic reticulum. MAR06429 (EC 1.14.13.30), encoded by CYP4F11 or CYP4F22 or CYP4F2 or CYP4F8 or CYP4F3. PMID 10191290, 11997390, 12368403, 11997390, 12368403, 10191290. MetaNetX MNXR103886. Closed in the default model.
- 13-carboxy-alpha-tocotrienol + ATP + CoA + 2 H2O + NAD+ => 11-carboxy-alpha-tocotrienol + AMP + 2 H+ + NADH + PPi + propanoyl-CoA in the mitochondria. MAR06432 (EC 1.1.1.35, 1.3.3.6, 2.3.1.154, 2.3.1.16, 3.1.2.2, 4.2.1.17, 5.1.99.4, 6.2.1.-), encoded by ACAA1 or HSD17B10 or HADHA or ACOX3 or ACOT7 or ACOT8 or ACOT2 or ECHS1 or SLC27A1 or HSD17B4 or BAAT or HADHB or HADH or SLC27A2 or SLC27A3 or AASDH or ACOX1 or ACSF2 or SLC27A4 or ACAA2 or ACSF3 or ACOT4 or ACOT1 or AMACR.
- 11-carboxy-alpha-tocotrienol + ATP + CoA + 2 H2O + NAD+ + O2 => 9-carboxy-alpha-tocotrienol + acetyl-CoA + AMP + 2 H+ + H2O2 + NADH + PPi in the mitochondria. MAR06433 (EC 1.1.1.35, 1.3.1.34, 1.3.3.6, 2.3.1.16, 3.1.2.2, 3.1.2.27, 4.2.1.17, 5.1.99.4, 5.3.3.8, 6.2.1.-), encoded by ACAA1 or HSD17B10 or HADHA or ACOX3 or ACOT7 or ACOT8 or DECR1 or ACOT2 or ECHS1 or SLC27A1 or HSD17B4 or BAAT or HADHB or HADH or SLC27A2 or SLC27A3 or AASDH or ACOX1 or ACSF2 or SLC27A4 or ACAA2 or ECI1 or ACSF3 or ACOT4 or ACOT1 or ECI2 or AMACR or DECR2.
- 9-carboxy-alpha-tocotrienol + ATP + CoA + 2 H2O + NAD+ => 7-carboxy-alpha-tocotrienol + AMP + 2 H+ + NADH + PPi + propanoyl-CoA in the mitochondria. MAR06434, no gene assigned.
- 7-carboxy-alpha-tocotrienol + ATP + CoA + 2 H2O + O2 => 5-carboxy-alpha-chromanol + acetyl-CoA + AMP + H+ + H2O2 + PPi in the mitochondria. MAR06435 (EC 1.1.1.35, 1.3.1.34, 1.3.3.6, 2.3.1.16, 3.1.2.2, 3.1.2.27, 4.2.1.17, 5.1.99.4, 5.3.3.8, 6.2.1.-), encoded by ACAA1 or HSD17B10 or HADHA or ACOX3 or ACOT7 or ACOT8 or DECR1 or ACOT2 or ECHS1 or SLC27A1 or HSD17B4 or BAAT or HADHB or HADH or SLC27A2 or SLC27A3 or AASDH or ACOX1 or ACSF2 or SLC27A4 or ACAA2 or ECI1 or ACSF3 or ACOT4 or ACOT1 or ECI2 or AMACR or DECR2.
- 5-carboxy-alpha-chromanol + ATP + CoA + 2 H2O + NAD+ + O2 => 3-carboxy-alpha-chromanol + AMP + 2 H+ + H2O2 + NADH + PPi + propanoyl-CoA in the mitochondria. MAR06436 (EC 1.1.1.35, 1.3.3.6, 2.3.1.154, 2.3.1.16, 3.1.2.2, 4.2.1.17, 5.1.99.4, 6.2.1.-), encoded by ACAA1 or HSD17B10 or HADHA or ACOX3 or ACOT7 or ACOT8 or ACOT2 or ECHS1 or SLC27A1 or HSD17B4 or BAAT or HADHB or HADH or SLC27A2 or SLC27A3 or AASDH or ACOX1 or ACSF2 or SLC27A4 or ACAA2 or ACSF3 or ACOT4 or ACOT1 or AMACR.
- gamma-tocotrienol + H+ + NADPH + O2 => 13-hydroxy-gamma-tocotrienol + H2O + NADP+ in the cytosol. MAR06441 (EC 1.14.13.30), encoded by CYP4F11 or CYP4F22 or CYP4F2 or CYP4F8 or CYP4F3. PMID 11997390, 10191290, 12368403, 11997390, 10191290, 12368403. Closed in the default model.
- 13-hydroxy-gamma-tocotrienol + H+ + 2 NADPH + 2 O2 => 13-carboxy-gamma-tocotrienol + 3 H2O + 2 NADP+ in the cytosol. MAR06443 (EC 1.14.13.30), encoded by CYP4F11 or CYP4F22 or CYP4F2 or CYP4F8 or CYP4F3. PMID 11997390, 10191290, 12368403, 11997390, 10191290, 12368403. MetaNetX MNXR103906. Closed in the default model.
- gamma-tocotrienol + H+ + NADPH + O2 => 13-hydroxy-gamma-tocotrienol + H2O + NADP+ in the endoplasmic reticulum. MAR06442 (EC 1.14.13.30), encoded by CYP4F11 or CYP4F22 or CYP4F2 or CYP4F8 or CYP4F3. PMID 11997390, 10191290, 12368403, 11997390, 10191290, 12368403. Closed in the default model.
- 13-hydroxy-gamma-tocotrienol + H+ + 2 NADPH + 2 O2 => 13-carboxy-gamma-tocotrienol + 3 H2O + 2 NADP+ in the endoplasmic reticulum. MAR06444 (EC 1.14.13.30), encoded by CYP4F11 or CYP4F22 or CYP4F2 or CYP4F8 or CYP4F3. PMID 11997390, 10191290, 12368403, 11997390, 10191290, 12368403. MetaNetX MNXR103906. Closed in the default model.
- 13-carboxy-gamma-tocotrienol + ATP + CoA + 2 H2O + NAD+ => 11-carboxy-gamma-tocotrienol + AMP + 2 H+ + NADH + PPi + propanoyl-CoA in the mitochondria. MAR06447, no gene assigned. Closed in the default model.
- 11-carboxy-gamma-tocotrienol + ATP + CoA + 2 H2O + NAD+ + O2 => 9-carboxy-gamma-tocotrienol + acetyl-CoA + AMP + 2 H+ + H2O2 + NADH + PPi in the mitochondria. MAR06448 (EC 1.1.1.35, 1.3.1.34, 1.3.3.6, 2.3.1.16, 3.1.2.2, 3.1.2.27, 4.2.1.17, 5.1.99.4, 5.3.3.8, 6.2.1.-), encoded by ACAA1 or HSD17B10 or HADHA or ACOX3 or ACOT7 or ACOT8 or DECR1 or ACOT2 or ECHS1 or SLC27A1 or HSD17B4 or BAAT or HADHB or HADH or SLC27A2 or SLC27A3 or AASDH or ACOX1 or ACSF2 or SLC27A4 or ACAA2 or ECI1 or ACSF3 or ACOT4 or ACOT1 or ECI2 or AMACR or DECR2. Closed in the default model.
- 9-carboxy-gamma-tocotrienol + ATP + CoA + 2 H2O + NAD+ => 7-carboxy-gamma-tocotrienol + AMP + 2 H+ + NADH + PPi + propanoyl-CoA in the mitochondria. MAR06450 (EC 1.1.1.35, 1.3.3.6, 2.3.1.154, 2.3.1.16, 3.1.2.2, 4.2.1.17, 5.1.99.4, 6.2.1.-), encoded by ACAA1 or HSD17B10 or HADHA or ACOX3 or ACOT7 or ACOT8 or ACOT2 or ECHS1 or SLC27A1 or HSD17B4 or BAAT or HADHB or HADH or SLC27A2 or SLC27A3 or AASDH or ACOX1 or ACSF2 or SLC27A4 or ACAA2 or ACSF3 or ACOT4 or ACOT1 or AMACR. Closed in the default model.
- 7-carboxy-gamma-tocotrienol + ATP + CoA + 2 H2O + O2 => 5-carboxy-gamma-chromanol + acetyl-CoA + AMP + H+ + H2O2 + PPi in the mitochondria. MAR06451 (EC 1.1.1.35, 1.3.1.34, 1.3.3.6, 2.3.1.16, 3.1.2.2, 3.1.2.27, 4.2.1.17, 5.1.99.4, 5.3.3.8, 6.2.1.-), encoded by ACAA1 or HSD17B10 or HADHA or ACOX3 or ACOT7 or ACOT8 or DECR1 or ACOT2 or ECHS1 or SLC27A1 or HSD17B4 or BAAT or HADHB or HADH or SLC27A2 or SLC27A3 or AASDH or ACOX1 or ACSF2 or SLC27A4 or ACAA2 or ECI1 or ACSF3 or ACOT4 or ACOT1 or ECI2 or AMACR or DECR2. Closed in the default model.
- 5-carboxy-gamma-chromanol + ATP + CoA + 2 H2O + NAD+ + O2 => AMP + gamma-carboxyethyl-hydroxychroman + 2 H+ + H2O2 + NADH + PPi + propanoyl-CoA in the mitochondria. MAR06453 (EC 1.1.1.35, 1.3.3.6, 2.3.1.154, 2.3.1.16, 3.1.2.2, 4.2.1.17, 5.1.99.4, 6.2.1.-), encoded by ACAA1 or HSD17B10 or HADHA or ACOX3 or ACOT7 or ACOT8 or ACOT2 or ECHS1 or SLC27A1 or HSD17B4 or BAAT or HADHB or HADH or SLC27A2 or SLC27A3 or AASDH or ACOX1 or ACSF2 or SLC27A4 or ACAA2 or ACSF3 or ACOT4 or ACOT1 or AMACR.
- 5-nitro-gamma-tocopherol <=> gamma-tocopheroxyl-radical + nitrite in the cytosol. MAR06459, no gene assigned. PMID 11890747, 9789014. MetaNetX MNXR103719.
- gamma-tocopheroxyl-radical + H+ <=> gamma-tocopherol in the cytosol. MAR06456, no gene assigned. PMID 9789014.
- 5-nitro-gamma-tocopherol + H2O <=> gamma-tocopherol + H+ + peroxynitrite in the cytosol. MAR06460, no gene assigned. PMID 11890747. MetaNetX MNXR103760.
- gamma-tocopherol + H+ + NADPH + O2 => 13-hydroxy-gamma-tocopherol + H2O + NADP+ in the cytosol. MAR06464 (EC 1.14.13.30), encoded by CYP4F11 or CYP4F22 or CYP4F2 or CYP4F8 or CYP4F3. PMID 11997390. Rhea 45113, 45112; MetaNetX MNXR103661.
- 13-hydroxy-gamma-tocopherol + H+ + 2 NADPH + 2 O2 => 13-carboxy-gamma-tocopherol + 3 H2O + 2 NADP+ in the cytosol. MAR06466 (EC 1.14.13.30), encoded by CYP4F11 or CYP4F22 or CYP4F2 or CYP4F8 or CYP4F3. PMID 11997390. MetaNetX MNXR103666.
- gamma-tocopheroxyl-radical + H2O => 8alpha-hydroxy-gamma-tocopherone + H+ in the cytosol. RE3636C (EC 1.3.3.6), no gene assigned. PMID 10385606, 11722951, 9789014. MetaNetX MNXR103991. Closed in the default model.
- 8alpha-hydroxy-gamma-tocopherone => gamma-tocopheroxyl-radical + hydroxide in the cytosol. MAR06457, no gene assigned. PMID 10385606, 9789014, 11722951. MetaNetX MNXR103991. Closed in the default model.
- gamma-tocopherol + H+ + NADPH + O2 => 13-hydroxy-gamma-tocopherol + H2O + NADP+ in the endoplasmic reticulum. MAR06465 (EC 1.14.13.30), encoded by CYP4F11 or CYP4F22 or CYP4F2 or CYP4F8 or CYP4F3. PMID 11997390. Rhea 45113, 45112; MetaNetX MNXR103661. Closed in the default model.
- 13-hydroxy-gamma-tocopherol + H+ + 2 NADPH + 2 O2 => 13-carboxy-gamma-tocopherol + 3 H2O + 2 NADP+ in the endoplasmic reticulum. MAR06467 (EC 1.14.13.30), encoded by CYP4F11 or CYP4F22 or CYP4F2 or CYP4F8 or CYP4F3. PMID 11997390. MetaNetX MNXR103666. Closed in the default model.
- 13-carboxy-gamma-tocopherol + ATP + CoA + 2 H2O + NAD+ + O2 => 11-carboxy-gamma-chromanol + AMP + 2 H+ + H2O2 + NADH + PPi + propanoyl-CoA in the mitochondria. MAR06470, no gene assigned.
- 11-carboxy-gamma-chromanol + ATP + CoA + 2 H2O + NAD+ + O2 => 9-carboxy-gamma-chromanol + acetyl-CoA + AMP + 2 H+ + H2O2 + NADH + PPi in the mitochondria. MAR06471 (EC 1.1.1.35, 1.3.3.6, 2.3.1.154, 2.3.1.16, 3.1.2.2, 4.2.1.17, 5.1.99.4, 6.2.1.-), encoded by ACAA1 or HSD17B10 or HADHA or ACOX3 or ACOT7 or ACOT8 or ACOT2 or ECHS1 or SLC27A1 or HSD17B4 or BAAT or HADHB or HADH or SLC27A2 or SLC27A3 or AASDH or ACOX1 or ACSF2 or SLC27A4 or ACAA2 or ACSF3 or ACOT4 or ACOT1 or AMACR.
- 9-carboxy-gamma-chromanol + ATP + CoA + 2 H2O + NAD+ + O2 => 7-carboxy-gamma-chromanol + AMP + 2 H+ + H2O2 + NADH + PPi + propanoyl-CoA in the mitochondria. MAR06472 (EC 1.1.1.35, 1.3.3.6, 2.3.1.154, 2.3.1.16, 3.1.2.2, 4.2.1.17, 5.1.99.4, 6.2.1.-), encoded by ACAA1 or HSD17B10 or HADHA or ACOX3 or ACOT7 or ACOT8 or ACOT2 or ECHS1 or SLC27A1 or HSD17B4 or BAAT or HADHB or HADH or SLC27A2 or SLC27A3 or AASDH or ACOX1 or ACSF2 or SLC27A4 or ACAA2 or ACSF3 or ACOT4 or ACOT1 or AMACR.
- 7-carboxy-gamma-chromanol + ATP + CoA + 2 H2O + NAD+ + O2 => 5-carboxy-gamma-chromanol + acetyl-CoA + AMP + 2 H+ + H2O2 + NADH + PPi in the mitochondria. MAR06473 (EC 1.1.1.35, 1.3.3.6, 2.3.1.154, 2.3.1.16, 3.1.2.2, 4.2.1.17, 5.1.99.4, 6.2.1.-), encoded by ACAA1 or HSD17B10 or HADHA or ACOX3 or ACOT7 or ACOT8 or ACOT2 or ECHS1 or SLC27A1 or HSD17B4 or BAAT or HADHB or HADH or SLC27A2 or SLC27A3 or AASDH or ACOX1 or ACSF2 or SLC27A4 or ACAA2 or ACSF3 or ACOT4 or ACOT1 or AMACR.
- alpha-tocopherol + H+ + NADPH + O2 => 13-hydroxy-alpha-tocopherol + H2O + NADP+ in the cytosol. MAR06476 (EC 1.14.13.30), encoded by CYP4F11 or CYP4F22 or CYP4F2 or CYP4F8 or CYP4F3. PMID 11997390. MetaNetX MNXR103665.
- 13-hydroxy-alpha-tocopherol + H+ + 2 NADPH + 2 O2 => 13-carboxy-alpha-tocopherol + 3 H2O + 2 NADP+ in the cytosol. MAR06478 (EC 1.14.13.30), encoded by CYP4F11 or CYP4F22 or CYP4F2 or CYP4F8 or CYP4F3. PMID 11997390. MetaNetX MNXR103662.
- alpha-tocopheryl hydroquinone [cytosol] + ubiquinone [mitochondria] => alpha-tocopheryl quinone [cytosol] + ubiquinol [mitochondria]. MAR06500, no gene assigned. PMID 9223282, 9223282. MetaNetX MNXR103652. Closed in the default model.
- alpha-tocopherol + H+ + NADPH + O2 => 13-hydroxy-alpha-tocopherol + H2O + NADP+ in the endoplasmic reticulum. MAR06477 (EC 1.14.13.30), encoded by CYP4F11 or CYP4F22 or CYP4F2 or CYP4F8 or CYP4F3. PMID 11997390. MetaNetX MNXR103665. Closed in the default model.
- 13-hydroxy-alpha-tocopherol + H+ + 2 NADPH + 2 O2 => 13-carboxy-alpha-tocopherol + 3 H2O + 2 NADP+ in the endoplasmic reticulum. MAR06479 (EC 1.14.13.30), encoded by CYP4F11 or CYP4F22 or CYP4F2 or CYP4F8 or CYP4F3. PMID 11997390. MetaNetX MNXR103662. Closed in the default model.
- 13-carboxy-alpha-tocopherol + ATP + CoA + 2 H2O + NAD+ + O2 => 11-carboxy-alpha-chromanol + AMP + 2 H+ + H2O2 + NADH + PPi + propanoyl-CoA in the mitochondria. MAR06482, no gene assigned.
- 11-carboxy-alpha-chromanol + ATP + CoA + 2 H2O + NAD+ + O2 => 9-carboxy-alpha-chromanol + acetyl-CoA + AMP + 2 H+ + H2O2 + NADH + PPi in the mitochondria. MAR06484 (EC 1.1.1.35, 1.3.3.6, 2.3.1.154, 2.3.1.16, 3.1.2.2, 4.2.1.17, 5.1.99.4, 6.2.1.-), encoded by ACAA1 or HSD17B10 or HADHA or ACOX3 or ACOT7 or ACOT8 or ACOT2 or ECHS1 or SLC27A1 or HSD17B4 or BAAT or HADHB or HADH or SLC27A2 or SLC27A3 or AASDH or ACOX1 or ACSF2 or SLC27A4 or ACAA2 or ACSF3 or ACOT4 or ACOT1 or AMACR.
- 9-carboxy-alpha-chromanol + ATP + CoA + 2 H2O + NAD+ + O2 => 7-carboxy-alpha-chromanol + AMP + 2 H+ + H2O2 + NADH + PPi + propanoyl-CoA in the mitochondria. MAR06486 (EC 1.1.1.35, 1.3.3.6, 2.3.1.154, 2.3.1.16, 3.1.2.2, 4.2.1.17, 5.1.99.4, 6.2.1.-), encoded by ACAA1 or HSD17B10 or HADHA or ACOX3 or ACOT7 or ACOT8 or ACOT2 or ECHS1 or SLC27A1 or HSD17B4 or BAAT or HADHB or HADH or SLC27A2 or SLC27A3 or AASDH or ACOX1 or ACSF2 or SLC27A4 or ACAA2 or ACSF3 or ACOT4 or ACOT1 or AMACR.
- 7-carboxy-alpha-chromanol + ATP + CoA + 2 H2O + NAD+ + O2 => 5-carboxy-alpha-chromanol + acetyl-CoA + AMP + 2 H+ + H2O2 + NADH + PPi in the mitochondria. MAR06488, no gene assigned.
- alpha-tocopheryl hydroquinone + ubiquinone => alpha-tocopheryl quinone + ubiquinol in the cytosol. RE2327C (EC 1.14.99.10), no gene assigned. PMID 9223282. MetaNetX MNXR103652. Closed in the default model.
- gamma-carboxyethyl-hydroxychroman + UDP-glucuronate => gamma-CEHC-glucuronide + UDP in the cytosol. MAR06490 (EC 2.4.1.17), encoded by UGT2B10 or UGT2A3 or UGT2B28 or UGT3A1 or UGT2B4 or UGT1A6 or UGT3A2 or UGT2B7 or UGT2A1 or UGT2B15 or UGT2B17 or UGT2B11 or UGT1A5 or UGT1A9 or UGT1A1 or UGT1A8 or UGT1A10 or UGT1A3 or UGT1A7 or UGT1A4. PMID 10191290. Closed in the default model.
- gamma-CEHC-glucuronide + H2O <=> gamma-carboxyethyl-hydroxychroman + glucuronate + H+ in the cytosol. MAR06492 (EC 3.2.1.31), encoded by KL or GUSB. PMID 10191290, 10191290.
- 3-carboxy-alpha-chromanol + UDP-glucuronate => alpha-CEHC-glucuronide + UDP in the cytosol. MAR06495 (EC 2.4.1.17), encoded by UGT2B10 or UGT2A3 or UGT2B28 or UGT3A1 or UGT2B4 or UGT1A6 or UGT3A2 or UGT2B7 or UGT2A1 or UGT2B15 or UGT2B17 or UGT2B11 or UGT1A5 or UGT1A9 or UGT1A1 or UGT1A8 or UGT1A10 or UGT1A3 or UGT1A7 or UGT1A4. PMID 10191290. Closed in the default model.
- alpha-CEHC-glucuronide + H2O => 3-carboxy-alpha-chromanol + glucuronate + H+ in the cytosol. MAR06496 (EC 3.2.1.31), encoded by KL or GUSB. PMID 10191290, 11818531, 11087858, 10690708. Closed in the default model.

Subsystem: Vitamin E metabolism